Benzoate degradation in Marinithermus hydrothermalis (strain DSM 14884 / JCM 11576 / T1)
Subsystem of Path2Models BMID000000140321, a genome-scale metabolic model of Marinithermus hydrothermalis (strain DSM 14884 / JCM 11576 / T1). It holds 16 reactions and 26 genes.
The model assigns no subsystems; reactions are grouped by the KEGG pathway of their KEGG reaction, so a group may be only a fragment of its pathway. Arrows are two-way because the pipeline did not curate directions.

1. Acetyl-CoA:acetyl-CoA C-acetyltransferase, EC 2.3.1.16, 2.3.1.9
   CoA + acetoacetyl-CoA(4-) ⇌ 2 acetyl-CoA(4-)  (intracellular)
   Genes: Marky_1055
   KEGG R00238

2. Succinyl-CoA:acetyl-CoA C-acyltransferase, EC 2.3.1.-, 2.3.1.16, 2.3.1.174
   CoA + 3-oxoadipyl-CoA(5-) ⇌ acetyl-CoA(4-) + succinyl-CoA(5-)  (intracellular)
   Genes: Marky_1386
   KEGG R00829

3. acetaldehyde:NAD+ oxidoreductase (CoA-acetylating), EC 1.2.1.10
   H(+) + NADH(2-) + acetyl-CoA(4-) ⇌ CoA + acetaldehyde + NAD(+)  (intracellular)
   Genes: MetaCyc_GHEE_942_MONOMER or MetaCyc_GHEE_1288_MONOMER
   KEGG R00228

4. benzene,NADH:oxygene 1,2-oxidoreductase, EC 1.14.12.3
   H(+) + NADH(2-) + benzene + dioxygen ⇌ cis-1,2-dihydrobenzene-1,2-diol + NAD(+)  (intracellular)
   Genes: Marky_1898
   KEGG R03543

5. 2-Hydroxymuconate semialdehyde:NAD+ 6-oxidoreductase, EC 1.2.1.-, 1.2.1.32, 1.2.1.85
   2-Hydroxymuconate semialdehyde + H2O + NAD(+) ⇌ H(+) + NADH(2-) + (3E)-2-oxohex-3-enedioate  (intracellular)
   Genes: MetaCyc_GHEE_1296_MONOMER
   KEGG R02762

6. 2,3-dihydroxybenzenesulfonate 2,3-dioxygenase, EC 1.13.11.2
   H2O + 2,3-dihydroxybenzenesulfonate + dioxygen ⇌ 2 H(+) + (3E)-2-oxohex-3-enedioate + HSO(3)(-)  (intracellular)
   Genes: Marky_1266 or MetaCyc_GHEE_1299_MONOMER
   KEGG R07795

7. 4-Oxalocrotonate carboxy-lyase, EC 4.1.1.77
   H(+) + (3E)-2-oxohex-3-enedioate ⇌ CO(2) + 2-Hydroxy-2,4-pentadienoate  (intracellular)
   KEGG R02602

8. 4-Carboxymuconolactone carboxy-lyase, EC 4.1.1.44
   H(+) + 2-(carboxylatomethyl)-5-oxo-2,5-dihydro-2-furoate(2-) ⇌ CO(2) + 5-oxo-4,5-dihydro-2-furylacetate  (intracellular)
   Genes: Marky_0435 or MetaCyc_GHEE_452_MONOMER or MetaCyc_GHEE_1895_MONOMER
   KEGG R03470

9. 4-carboxymethylbut-3-en-4-olide enol-lactonohydrolase, EC 3.1.1.24
   H2O + 5-oxo-4,5-dihydro-2-furylacetate ⇌ H(+) + 3-oxoadipate  (intracellular)
   Genes: Marky_2146 or MetaCyc_GHEE_2205_MONOMER
   KEGG R02991

10. Glutaconyl-1-CoA carboxy-lyase, EC 1.3.8.6, 4.1.1.70
   H(+) + trans-glutaconyl-CoA ⇌ CO(2) + crotonoyl-CoA(4-)  (intracellular)
   Genes: MetaCyc_GHEE_1635_MONOMER
   KEGG R03028

11. (S)-3-Hydroxybutanoyl-CoA hydro-lyase, EC 4.2.1.-, 4.2.1.116, 4.2.1.17, 4.2.1.55
   H2O + crotonoyl-CoA(4-) ⇌ (S)-3-hydroxybutanoyl-CoA(4-)  (intracellular)
   Genes: Marky_1278 or Marky_2087 or Marky_0923 or MetaCyc_GHEE_101_MONOMER or MetaCyc_GHEE_1311_MONOMER or MetaCyc_GHEE_1313_MONOMER or MetaCyc_GHEE_2145_MONOMER
   KEGG R03026

12. (S)-3-Hydroxybutanoyl-CoA:NADP+ oxidoreductase, EC 1.1.1.157, 1.1.1.35
   H(+) + acetoacetyl-CoA(4-) + NADPH ⇌ (S)-3-hydroxybutanoyl-CoA(4-) + NADP(+)  (intracellular)
   Genes: Marky_0879 or Marky_1267 or Marky_1387
   KEGG R01976

13. Catechol:oxygen 2,3-oxidoreductase (decyclizing), EC 1.13.11.2
   H(+) + 2-Hydroxymuconate semialdehyde ⇌ H(+) + catechol + dioxygen  (intracellular)
   Genes: Marky_1266 or MetaCyc_GHEE_1299_MONOMER
   KEGG R00816

14. Protocatechuate:oxygen 3,4-oxidoreductase (decyclizing), EC 1.13.11.3
   2 H(+) + 3-carboxy-cis,cis-muconate(3-) ⇌ 3,4-dihydroxybenzoate + dioxygen  (intracellular)
   KEGG R01631

15. 4-Hydroxybenzoyl-CoA hydrolase, EC 3.1.2.23
   H2O + 4-hydroxybenzoyl-CoA(4-) ⇌ H(+) + CoA + 4-hydroxybenzoate  (intracellular)
   Genes: MetaCyc_GHEE_1169_MONOMER
   KEGG R01301

16. 2-Carboxy-2,5-dihydro-5-oxofuran-2-acetate lyase (decyclizing), EC 5.5.1.2
   H(+) + 3-carboxy-cis,cis-muconate(3-) ⇌ 2-(carboxylatomethyl)-5-oxo-2,5-dihydro-2-furoate(2-)  (intracellular)
   Genes: MetaCyc_GHEE_592_MONOMER
   KEGG R03307